84030.0 (lanl/friendlyNets): Pyruvate metabolism
Organism: Lacrimispora saccharolytica
9 reactions and 13 genes.
The model file names no subsystems; reactions are grouped by the subsystem or pathway that their identifiers have in BiGG, VMH, KEGG or MetaCyc, so a group may be only a fragment of its pathway.

1. oxaloacetate carboxy-lyase (pyruvate-forming) (rxn00162_c0), EC 1.1.1.38, 1.1.1.40, 4.1.1.112
   Oxaloacetate + H+ => CO2 + Pyruvate  (cytosol)
   Genes: QRV20830.1 or QRV21760.1 or QRV21759.1

2. ATP:pyruvate,water phosphotransferase (rxn00147_c0), EC 2.7.9.2
   H2O + ATP + Pyruvate => Phosphate + AMP + Phosphoenolpyruvate + 3 H+  (cytosol)
   Genes: QRV21750.1 or QRV19213.1

3. ATP:pyruvate,phosphate phosphotransferase (rxn00151_c0), EC 2.7.9.1
   ATP + Phosphate + Pyruvate => PPi + AMP + Phosphoenolpyruvate + 2 H+  (cytosol)
   Genes: QRV18317.1

4. (R)-Lactaldehyde:NAD+ oxidoreductase (rxn01831_c0), EC 1.1.1.21, 1.1.1.78, 1.1.1.79
   D-Lactaldehyde + NAD <=> NADH + H+ + 2-Oxopropanal  (cytosol)
   Genes: QRV20089.1 or QRV20089.1

5. (R)-S-Lactoylglutathione methylglyoxal-lyase (isomerizing) (rxn01834_c0), EC 4.4.1.5
   (R)-S-Lactoylglutathione <=> GSH + 2-Oxopropanal  (cytosol)
   Genes: QRV21079.1

6. (S)-lactaldehyde:NAD+ oxidoreductase (rxn01053_c0), EC 1.2.1.-, 1.2.1.21, 1.2.1.22
   L-Lactaldehyde + H2O + NAD <=> NADH + 2 H+ + L-Lactate  (cytosol)
   Genes: QRV21409.1

7. Acetyl phosphate phosphohydrolase (rxn00227_c0), EC 3.6.1.7
   H2O + Acetylphosphate => Phosphate + Acetate + H+  (cytosol)
   Genes: QRV22039.1

8. (S)-Malate:NADP+ oxidoreductase(oxaloacetate-decarboxylating) (rxn00161_c0), EC 1.1.1.40
   NADP + L-Malate => NADPH + CO2 + Pyruvate  (cytosol)
   Genes: QRV20865.1

9. Acetyl-CoA:formate C-acetyltransferase (rxn00157_c0), EC 2.3.1.54
   Acetyl-CoA + Formate => CoA + Pyruvate  (cytosol)
   Genes: QRV18850.1 or QRV18852.1

Genes: QRV21750.1, QRV19213.1, QRV20830.1, QRV21760.1, QRV21759.1, QRV20089.1, QRV21409.1, QRV18317.1, QRV22039.1, QRV20865.1, QRV18850.1, QRV18852.1, QRV21079.1